Blautia hydrogenotrophica DSM 10507 (MGXlab/DNNGIOR): Fatty acid synthesis
Organism: Blautia hydrogenotrophica DSM 10507
80 reactions and 8 genes.

1. 3-oxoacyl-[acyl-carrier-protein] synthase (n-C10:0) (3OAS100), EC 2.3.1.86
   H+ + Malonyl-[acyl-carrier protein] + Octanoyl-ACP (n-C8:0ACP) → 3-Oxodecanoyl-[acyl-carrier protein] + acyl carrier protein + CO2  (cytoplasm)
   Genes: 476272.5.peg.1538 and 476272.5.peg.695

2. 3-oxoacyl-[acyl-carrier-protein] reductase (n-C10:0) (3OAR100), EC 1.1.1.100, 2.3.1.-, 2.3.1.85
   3-Oxodecanoyl-[acyl-carrier protein] + H+ + NADPH ⇌ (R)-3-Hydroxydecanoyl-[acyl-carrier protein] + NADP+  (cytoplasm)
   Genes: (476272.5.peg.1537 and 476272.5.peg.1806) or (476272.5.peg.1949 and 476272.5.peg.1950) or 476272.5.peg.2645

3. 3-hydroxyacyl-[acyl-carrier-protein] dehydratase (n-C10:0) (3HAD100), EC 2.3.1.-, 2.3.1.85, 2.3.1.86
   (R)-3-Hydroxydecanoyl-[acyl-carrier protein] → H2O + trans-Dec-2-enoyl-[acyl-carrier protein]  (cytoplasm)
   Genes: 476272.5.peg.1540

4. acyl-[acyl-carrier-protein] synthetase  (n-C12:0) (AACPS7), EC 6.2.1.
   acyl carrier protein + ATP + laurate → AMP + Dodecanoyl-ACP (n-C12:0ACP) + Diphosphate  (cytoplasm)

5. 3-oxoacyl-[acyl-carrier-protein] synthase (n-C14:0) (3OAS140), EC 2.3.1.86
   Dodecanoyl-ACP (n-C12:0ACP) + H+ + Malonyl-[acyl-carrier protein] → 3-Oxotetradecanoyl-[acyl-carrier protein] + acyl carrier protein + CO2  (cytoplasm)
   Genes: 476272.5.peg.1538 and 476272.5.peg.695

6. 3-oxoacyl-[acyl-carrier-protein] reductase (n-C14:0) (3OAR140), EC 1.1.1.100, 2.3.1.-, 2.3.1.85
   3-Oxotetradecanoyl-[acyl-carrier protein] + H+ + NADPH ⇌ (R)-3-Hydroxytetradecanoyl-[acyl-carrier protein] + NADP+  (cytoplasm)
   Genes: (476272.5.peg.1537 and 476272.5.peg.1806) or (476272.5.peg.1949 and 476272.5.peg.1950) or 476272.5.peg.2645

7. 3-hydroxyacyl-[acyl-carrier-protein] dehydratase (n-C14:0) (3HAD140), EC 2.3.1.-, 2.3.1.85, 2.3.1.86
   (R)-3-Hydroxytetradecanoyl-[acyl-carrier protein] → H2O + trans-Tetradec-2-enoyl-[acyl-carrier protein]  (cytoplasm)
   Genes: 476272.5.peg.1540

8. 10-methyl-undecanoyl-ACPmalonyl-[acyl-carrier-protein] C-acyltransferase (decarboxylating) (3OAS10M11)
   10-methyl-undecanoyl-ACP + H+ + Malonyl-[acyl-carrier protein] → 12-methyl-3-oxo-tridecanoyl-ACP + acyl carrier protein + CO2  (cytoplasm)
   Genes: 476272.5.peg.1538 and 476272.5.peg.695

9. 12-methyl-3-oxo-tridecanoyl-ACPNADP+ oxidoreductase (3OAR12M13)
   12-methyl-3-oxo-tridecanoyl-ACP + H+ + NADPH ⇌ 12-methyl-3-hydroxy-tridecanoyl-ACP + NADP+  (cytoplasm)
   Genes: (476272.5.peg.1537 and 476272.5.peg.1806) or (476272.5.peg.1949 and 476272.5.peg.1950) or 476272.5.peg.2645

10. 12-methyl-3-hydroxy-tridecanoyl-ACP hydro-lyase (3HAD12M13)
   12-methyl-3-hydroxy-tridecanoyl-ACP → 12-methyl-trans-tridec-2-enoyl-ACP + H2O  (cytoplasm)
   Genes: 476272.5.peg.1540

11. 10-methyl-dodecanoyl-ACPmalonyl-[acyl-carrier-protein] C-acyltransferase (decarboxylating) (3OAS10M12)
   10-methyl-dodecanoyl-ACP + H+ + Malonyl-[acyl-carrier protein] → 12-methyl-3-oxo-tetra-decanoyl-ACP + acyl carrier protein + CO2  (cytoplasm)
   Genes: 476272.5.peg.1538 and 476272.5.peg.695

12. 12-methyl-3-oxo-tetra-decanoyl-ACPNADP+ oxidoreductase (3OAR12M14)
   12-methyl-3-oxo-tetra-decanoyl-ACP + H+ + NADPH ⇌ 12-methyl-3-hydroxy-tetra-decanoyl-ACP + NADP+  (cytoplasm)
   Genes: (476272.5.peg.1537 and 476272.5.peg.1806) or (476272.5.peg.1949 and 476272.5.peg.1950) or 476272.5.peg.2645

13. 12-methyl-3-hydroxy-tetra-decanoyl-ACP hydro-lyase (3HAD12M14)
   12-methyl-3-hydroxy-tetra-decanoyl-ACP → 12-methyl-trans-tetra-dec-2-enoyl-ACP + H2O  (cytoplasm)
   Genes: 476272.5.peg.1540

14. 11-methyl-dodecanoyl-ACPmalonyl-[acyl-carrier-protein] C-acyltransferase (decarboxylating) (3OAS11M12)
   11-methyl-dodecanoyl-ACP + H+ + Malonyl-[acyl-carrier protein] → 13-methyl-3-oxo-tetra-decanoyl-ACP + acyl carrier protein + CO2  (cytoplasm)
   Genes: 476272.5.peg.1538 and 476272.5.peg.695

15. 13-methyl-3-oxo-tetra-decanoyl-ACPNADP+ oxidoreductase (3OAR13M14)
   13-methyl-3-oxo-tetra-decanoyl-ACP + H+ + NADPH ⇌ 13-methyl-3-hydroxy-tetra-decanoyl-ACP + NADP+  (cytoplasm)
   Genes: (476272.5.peg.1537 and 476272.5.peg.1806) or (476272.5.peg.1949 and 476272.5.peg.1950) or 476272.5.peg.2645

16. 13-methyl-3-hydroxy-tetra-decanoyl-ACP hydro-lyase (3HAD13M14)
   13-methyl-3-hydroxy-tetra-decanoyl-ACP → 13-methyl-trans-tetra-dec-2-enoyl-ACP + H2O  (cytoplasm)
   Genes: 476272.5.peg.1540

17. 3-oxoacyl-[acyl-carrier-protein] synthase (n-C12:0) (3OAS120), EC 2.3.1.86
   Decanoyl-ACP (n-C10:0ACP) + H+ + Malonyl-[acyl-carrier protein] → 3-Oxododecanoyl-[acyl-carrier protein] + acyl carrier protein + CO2  (cytoplasm)
   Genes: 476272.5.peg.1538 and 476272.5.peg.695

18. 3-oxoacyl-[acyl-carrier-protein] reductase (n-C12:0) (3OAR120), EC 1.1.1.100, 2.3.1.-, 2.3.1.85
   3-Oxododecanoyl-[acyl-carrier protein] + H+ + NADPH ⇌ (R)-3-Hydroxydodecanoyl-[acyl-carrier protein] + NADP+  (cytoplasm)
   Genes: (476272.5.peg.1537 and 476272.5.peg.1806) or (476272.5.peg.1949 and 476272.5.peg.1950) or 476272.5.peg.2645

19. 3-hydroxyacyl-[acyl-carrier-protein] dehydratase (n-C12:0) (3HAD120), EC 2.3.1.-, 2.3.1.85, 2.3.1.86
   (R)-3-Hydroxydodecanoyl-[acyl-carrier protein] → H2O + trans-Dodec-2-enoyl-[acyl-carrier protein]  (cytoplasm)
   Genes: 476272.5.peg.1540

20. 12-methyl-tridecanoyl-ACPmalonyl-[acyl-carrier-protein] C-acyltransferase (decarboxylating) (3OAS12M13)
   12-methyl-tridecanoyl-ACP + H+ + Malonyl-[acyl-carrier protein] → 14-methyl-3-oxo-pentadecanoyl-ACP + acyl carrier protein + CO2  (cytoplasm)
   Genes: 476272.5.peg.1538 and 476272.5.peg.695

21. 14-methyl-3-oxo-pentadecanoyl-ACPNADP+ oxidoreductase (3OAR14M15)
   14-methyl-3-oxo-pentadecanoyl-ACP + H+ + NADPH ⇌ 14-methyl-3-hydroxy-pentadecanoyl-ACP + NADP+  (cytoplasm)
   Genes: (476272.5.peg.1537 and 476272.5.peg.1806) or (476272.5.peg.1949 and 476272.5.peg.1950) or 476272.5.peg.2645

22. 14-methyl-3-hydroxy-pentadecanoyl-ACP hydro-lyase (3HAD14M15)
   14-methyl-3-hydroxy-pentadecanoyl-ACP → 14-methyl-trans-pentadec-2-enoyl-ACP + H2O  (cytoplasm)
   Genes: 476272.5.peg.1540

23. 12-methyl-tetra-decanoyl-ACPmalonyl-[acyl-carrier-protein] C-acyltransferase (decarboxylating) (3OAS12M14)
   12-methyl-tetra-decanoyl-ACP + H+ + Malonyl-[acyl-carrier protein] → 14-methyl-3-oxo-hexa-decanoyl-ACP + acyl carrier protein + CO2  (cytoplasm)
   Genes: 476272.5.peg.1538 and 476272.5.peg.695

24. 14-methyl-3-oxo-hexa-decanoyl-ACPNADP+ oxidoreductase (3OAR14M16)
   14-methyl-3-oxo-hexa-decanoyl-ACP + H+ + NADPH ⇌ 14-methyl-3-hydroxy-hexa-decanoyl-ACP + NADP+  (cytoplasm)
   Genes: (476272.5.peg.1537 and 476272.5.peg.1806) or (476272.5.peg.1949 and 476272.5.peg.1950) or 476272.5.peg.2645

25. 14-methyl-3-hydroxy-hexa-decanoyl-ACP hydro-lyase (3HAD14M16)
   14-methyl-3-hydroxy-hexa-decanoyl-ACP → 14-methyl-trans-hexa-dec-2-enoyl-ACP + H2O  (cytoplasm)
   Genes: 476272.5.peg.1540

26. 13-methyl-tetra-decanoyl-ACPmalonyl-[acyl-carrier-protein] C-acyltransferase (decarboxylating) (3OAS13M14)
   13-methyl-tetra-decanoyl-ACP + H+ + Malonyl-[acyl-carrier protein] → 15-methyl-3-oxo-hexa-decanoyl-ACP + acyl carrier protein + CO2  (cytoplasm)
   Genes: 476272.5.peg.1538 and 476272.5.peg.695

27. 15-methyl-3-oxo-hexa-decanoyl-ACPNADP+ oxidoreductase (3OAR15M16)
   15-methyl-3-oxo-hexa-decanoyl-ACP + H+ + NADPH ⇌ 15-methyl-3-hydroxy-hexa-decanoyl-ACP + NADP+  (cytoplasm)
   Genes: (476272.5.peg.1537 and 476272.5.peg.1806) or (476272.5.peg.1949 and 476272.5.peg.1950) or 476272.5.peg.2645

28. 15-methyl-3-hydroxy-hexa-decanoyl-ACP hydro-lyase (3HAD15M16)
   15-methyl-3-hydroxy-hexa-decanoyl-ACP → 15-methyl-trans-hexa-dec-2-enoyl-ACP + H2O  (cytoplasm)
   Genes: 476272.5.peg.1540

29. 3-oxoacyl-[acyl-carrier-protein] synthase (n-C16:0) (3OAS160), EC 2.3.1.86
   H+ + Malonyl-[acyl-carrier protein] + Myristoyl-ACP (n-C14:0ACP) → 3-Oxohexadecanoyl-[acyl-carrier protein] + acyl carrier protein + CO2  (cytoplasm)
   Genes: 476272.5.peg.1538 and 476272.5.peg.695

30. 3-oxoacyl-[acyl-carrier-protein] reductase (n-C16:0) (3OAR160), EC 1.1.1.100, 2.3.1.-, 2.3.1.85
   3-Oxohexadecanoyl-[acyl-carrier protein] + H+ + NADPH ⇌ R-3-hydroxypalmitoyl-[acyl-carrier protein] + NADP+  (cytoplasm)
   Genes: (476272.5.peg.1537 and 476272.5.peg.1806) or (476272.5.peg.1949 and 476272.5.peg.1950) or 476272.5.peg.2645

31. 3-hydroxyacyl-[acyl-carrier-protein] dehydratase (n-C16:0) (3HAD160), EC 2.3.1.-, 2.3.1.85, 2.3.1.86
   R-3-hydroxypalmitoyl-[acyl-carrier protein] → H2O + trans-Hexadec-2-enoyl-[acyl-carrier protein]  (cytoplasm)
   Genes: 476272.5.peg.1540

32. 3-oxoacyl-[acyl-carrier-protein] synthase (n-C18:0) (3OAS180), EC 2.3.1.41
   H+ + Malonyl-[acyl-carrier protein] + Palmitoyl-ACP (n-C16:0ACP) → 3-Oxooctadecanoyl-[acyl-carrier protein] + acyl carrier protein + CO2  (cytoplasm)
   Genes: 476272.5.peg.1538 and 476272.5.peg.695

33. 3-oxoacyl-[acyl-carrier-protein] reductase (n-C18:0) (3OAR180), EC 1.1.1.100
   3-Oxooctadecanoyl-[acyl-carrier protein] + H+ + NADPH ⇌ (R)-3-Hydroxyoctadecanoyl-[acyl-carrier protein] + NADP+  (cytoplasm)
   Genes: (476272.5.peg.1537 and 476272.5.peg.1806) or (476272.5.peg.1949 and 476272.5.peg.1950) or 476272.5.peg.2645

34. 3-hydroxyacyl-[acyl-carrier-protein] dehydratase (n-C18:0) (3HAD180), EC 2.3.1.-, 4.2.1.-, 4.2.1.61
   (R)-3-Hydroxyoctadecanoyl-[acyl-carrier protein] → H2O + trans-octadec-2-enoyl-[acyl-carrier protein]  (cytoplasm)
   Genes: 476272.5.peg.1540

35. 2-methylpropionyl-ACPmalonyl-[acyl-carrier-protein] C-acyltransferase (decarboxylating) (3OAS2M3)
   2-methylpropionyl-ACP,isobutyryl-ACP + H+ + Malonyl-[acyl-carrier protein] → 4-methyl-3-oxo-pentanoyl-ACP + acyl carrier protein + CO2  (cytoplasm)
   Genes: 476272.5.peg.1538 and 476272.5.peg.695

36. 4-methyl-3-oxo-pentanoyl-ACPNADP+ oxidoreductase (3OAR4M5)
   4-methyl-3-oxo-pentanoyl-ACP + H+ + NADPH ⇌ 4-methyl-3-hydroxy-pentanoyl-ACP + NADP+  (cytoplasm)
   Genes: (476272.5.peg.1537 and 476272.5.peg.1806) or (476272.5.peg.1949 and 476272.5.peg.1950) or 476272.5.peg.2645

37. 4-methyl-3-hydroxy-pentanoyl-ACP hydro-lyase (3HAD4M5)
   4-methyl-3-hydroxy-pentanoyl-ACP → 4-methyl-trans-pent-2-enoyl-ACP + H2O  (cytoplasm)
   Genes: 476272.5.peg.1540

38. 3-methylbutanoyl-ACPmalonyl-[acyl-carrier-protein] C-acyltransferase (decarboxylating) (3OAS3M4)
   3-methylbutanoyl-ACP,isovaleryl-ACP + H+ + Malonyl-[acyl-carrier protein] → 5-methyl-3-oxo-hexanoyl-ACP + acyl carrier protein + CO2  (cytoplasm)
   Genes: 476272.5.peg.1538 and 476272.5.peg.695

39. 5-methyl-3-oxo-hexanoyl-ACPNADP+ oxidoreductase (3OAR5M6)
   5-methyl-3-oxo-hexanoyl-ACP + H+ + NADPH ⇌ 5-methyl-3-hydroxy-hexanoyl-ACP + NADP+  (cytoplasm)
   Genes: (476272.5.peg.1537 and 476272.5.peg.1806) or (476272.5.peg.1949 and 476272.5.peg.1950) or 476272.5.peg.2645

40. 5-methyl-3-hydroxy-hexanoyl-ACP hydro-lyase (3HAD5M6)
   5-methyl-3-hydroxy-hexanoyl-ACP → 5-methyl-trans-hex-2-enoyl-ACP + H2O  (cytoplasm)
   Genes: 476272.5.peg.1540

41. 4-methyl-3-oxo-hexanoyl-ACPmalonyl-[acyl-carrier-protein] C-acyltransferase (decarboxylating) (3OAS4M3O6)
   2-methylbutanoyl-ACP,2-methylbutyryl-ACP + H+ + Malonyl-[acyl-carrier protein] → 4-methyl-3-oxo-hexanoyl-ACP + acyl carrier protein + CO2  (cytoplasm)
   Genes: 476272.5.peg.1538 and 476272.5.peg.695

42. 4-methyl-3-oxo-hexanoyl-ACPNADP+ oxidoreductase (3OAR4M6)
   4-methyl-3-oxo-hexanoyl-ACP + H+ + NADPH ⇌ 4-methyl-3-hydroxy-hexanoyl-ACP + NADP+  (cytoplasm)
   Genes: (476272.5.peg.1537 and 476272.5.peg.1806) or (476272.5.peg.1949 and 476272.5.peg.1950) or 476272.5.peg.2645

43. 4-methyl-3-hydroxy-hexanoyl-ACP hydro-lyase (3HAD4M6)
   4-methyl-3-hydroxy-hexanoyl-ACP → 4-methyl-trans-hex-2-enoyl-ACP + H2O  (cytoplasm)
   Genes: 476272.5.peg.1540

44. 4-methyl-pentanoyl-ACPmalonyl-[acyl-carrier-protein] C-acyltransferase (decarboxylating) (3OAS4M5)
   4-methyl-pentanoyl-ACP + H+ + Malonyl-[acyl-carrier protein] → 6-methyl-3-oxo-heptanoyl-ACP + acyl carrier protein + CO2  (cytoplasm)
   Genes: 476272.5.peg.1538 and 476272.5.peg.695

45. 6-methyl-3-oxo-heptanoyl-ACPNADP+ oxidoreductase (3OAR6M7)
   6-methyl-3-oxo-heptanoyl-ACP + H+ + NADPH ⇌ 6-methyl-3-hydroxy-heptanoyl-ACP + NADP+  (cytoplasm)
   Genes: (476272.5.peg.1537 and 476272.5.peg.1806) or (476272.5.peg.1949 and 476272.5.peg.1950) or 476272.5.peg.2645

46. 6-methyl-3-hydroxy-heptanoyl-ACP hydro-lyase (3HAD6M7)
   6-methyl-3-hydroxy-heptanoyl-ACP → 6-methyl-trans-hept-2-enoyl-ACP + H2O  (cytoplasm)
   Genes: 476272.5.peg.1540

47. 4-methyl-hexanoyl-ACPmalonyl-[acyl-carrier-protein] C-acyltransferase (decarboxylating) (3OAS4M6)
   4-methyl-hexanoyl-ACP + H+ + Malonyl-[acyl-carrier protein] → 6-methyl-3-oxo-octanoyl-ACP + acyl carrier protein + CO2  (cytoplasm)
   Genes: 476272.5.peg.1538 and 476272.5.peg.695

48. 6-methyl-3-oxo-octanoyl-ACPNADP+ oxidoreductase (3OAR6M8)
   6-methyl-3-oxo-octanoyl-ACP + H+ + NADPH ⇌ 6-methyl-3-hydroxy-octanoyl-ACP + NADP+  (cytoplasm)
   Genes: (476272.5.peg.1537 and 476272.5.peg.1806) or (476272.5.peg.1949 and 476272.5.peg.1950) or 476272.5.peg.2645

49. 6-methyl-3-hydroxy-octanoyl-ACP hydro-lyase (3HAD6M8)
   6-methyl-3-hydroxy-octanoyl-ACP → 6-methyl-trans-oct-2-enoyl-ACP + H2O  (cytoplasm)
   Genes: 476272.5.peg.1540

50. 5-methyl-hexanoyl-ACPmalonyl-[acyl-carrier-protein] C-acyltransferase (decarboxylating) (3OAS5M6)
   5-methyl-hexanoyl-ACP + H+ + Malonyl-[acyl-carrier protein] → 7-methyl-3-oxo-octanoyl-ACP + acyl carrier protein + CO2  (cytoplasm)
   Genes: 476272.5.peg.1538 and 476272.5.peg.695

51. 7-methyl-3-oxo-octanoyl-ACPNADP+ oxidoreductase (3OAR7M8)
   7-methyl-3-oxo-octanoyl-ACP + H+ + NADPH ⇌ 7-methyl-3-hydroxy-octanoyl-ACP + NADP+  (cytoplasm)
   Genes: (476272.5.peg.1537 and 476272.5.peg.1806) or (476272.5.peg.1949 and 476272.5.peg.1950) or 476272.5.peg.2645

52. 7-methyl-3-hydroxy-octanoyl-ACP hydro-lyase (3HAD7M8)
   7-methyl-3-hydroxy-octanoyl-ACP → 7-methyl-trans-oct-2-enoyl-ACP + H2O  (cytoplasm)
   Genes: 476272.5.peg.1540

53. 3-oxoacyl-[acyl-carrier-protein] synthase (n-C6:0) (3OAS60), EC 2.3.1.86
   Butyryl-ACP (n-C4:0ACP) + H+ + Malonyl-[acyl-carrier protein] → 3-Oxohexanoyl-[acyl-carrier protein] + acyl carrier protein + CO2  (cytoplasm)
   Genes: 476272.5.peg.1538 and 476272.5.peg.695

54. 3-oxoacyl-[acyl-carrier-protein] reductase (n-C6:0) (3OAR60), EC 1.1.1.100, 2.3.1.-, 2.3.1.85
   3-Oxohexanoyl-[acyl-carrier protein] + H+ + NADPH ⇌ (R)-3-Hydroxyhexanoyl-[acyl-carrier protein] + NADP+  (cytoplasm)
   Genes: (476272.5.peg.1537 and 476272.5.peg.1806) or (476272.5.peg.1949 and 476272.5.peg.1950) or 476272.5.peg.2645

55. 3-hydroxyacyl-[acyl-carrier-protein] dehydratase (n-C6:0) (3HAD60), EC 2.3.1.-, 2.3.1.85, 2.3.1.86
   (R)-3-Hydroxyhexanoyl-[acyl-carrier protein] → H2O + trans-Hex-2-enoyl-[acyl-carrier protein]  (cytoplasm)
   Genes: 476272.5.peg.1540

56. 6-methyl-heptanoyl-ACPmalonyl-[acyl-carrier-protein] C-acyltransferase (decarboxylating) (3OAS6M7)
   6-methyl-heptanoyl-ACP + H+ + Malonyl-[acyl-carrier protein] → 8-methyl-3-oxo-nonanoyl-ACP + acyl carrier protein + CO2  (cytoplasm)
   Genes: 476272.5.peg.1538 and 476272.5.peg.695

57. 8-methyl-3-oxo-nonanoyl-ACPNADP+ oxidoreductase (3OAR8M9)
   8-methyl-3-oxo-nonanoyl-ACP + H+ + NADPH ⇌ 8-methyl-3-hydroxy-nonanoyl-ACP + NADP+  (cytoplasm)
   Genes: (476272.5.peg.1537 and 476272.5.peg.1806) or (476272.5.peg.1949 and 476272.5.peg.1950) or 476272.5.peg.2645

58. 8-methyl-3-hydroxy-nonanoyl-ACP hydro-lyase (3HAD8M9)
   8-methyl-3-hydroxy-nonanoyl-ACP → 8-methyl-trans-non-2-enoyl-ACP + H2O  (cytoplasm)
   Genes: 476272.5.peg.1540

59. 6-methyl-octanoyl-ACPmalonyl-[acyl-carrier-protein] C-acyltransferase (decarboxylating) (3OAS6M8)
   6-methyl-octanoyl-ACP + H+ + Malonyl-[acyl-carrier protein] → 8-methyl-3-oxo-decanoyl-ACP + acyl carrier protein + CO2  (cytoplasm)
   Genes: 476272.5.peg.1538 and 476272.5.peg.695

60. 8-methyl-3-oxo-decanoyl-ACPNADP+ oxidoreductase (3OAR8M10)
   8-methyl-3-oxo-decanoyl-ACP + H+ + NADPH ⇌ 8-methyl-3-hydroxy-decanoyl-ACP + NADP+  (cytoplasm)
   Genes: (476272.5.peg.1537 and 476272.5.peg.1806) or (476272.5.peg.1949 and 476272.5.peg.1950) or 476272.5.peg.2645

61. 8-methyl-3-hydroxy-decanoyl-ACP hydro-lyase (3HAD8M10)
   8-methyl-3-hydroxy-decanoyl-ACP → 8-methyl-trans-dec-2-enoyl-ACP + H2O  (cytoplasm)
   Genes: 476272.5.peg.1540

62. 7-methyl-octanoyl-ACPmalonyl-[acyl-carrier-protein] C-acyltransferase (decarboxylating) (3OAS7M8)
   7-methyl-octanoyl-ACP + H+ + Malonyl-[acyl-carrier protein] → 9-methyl-3-oxo-decanoyl-ACP + acyl carrier protein + CO2  (cytoplasm)
   Genes: 476272.5.peg.1538 and 476272.5.peg.695

63. 9-methyl-3-oxo-decanoyl-ACPNADP+ oxidoreductase (3OAR9M10)
   9-methyl-3-oxo-decanoyl-ACP + H+ + NADPH ⇌ 9-methyl-3-hydroxy-decanoyl-ACP + NADP+  (cytoplasm)
   Genes: (476272.5.peg.1537 and 476272.5.peg.1806) or (476272.5.peg.1949 and 476272.5.peg.1950) or 476272.5.peg.2645

64. 9-methyl-3-hydroxy-decanoyl-ACP hydro-lyase (3HAD9M10)
   9-methyl-3-hydroxy-decanoyl-ACP → 9-methyl-trans-dec-2-enoyl-ACP + H2O  (cytoplasm)
   Genes: 476272.5.peg.1540

65. 3-oxoacyl-[acyl-carrier-protein] synthase (n-C8:0) (3OAS80), EC 2.3.1.86
   H+ + Hexanoyl-ACP (n-C6:0ACP) + Malonyl-[acyl-carrier protein] → 3-Oxooctanoyl-[acyl-carrier protein] + acyl carrier protein + CO2  (cytoplasm)
   Genes: 476272.5.peg.1538 and 476272.5.peg.695

66. 3-oxoacyl-[acyl-carrier-protein] reductase (n-C8:0) (3OAR80), EC 1.1.1.100, 2.3.1.-, 2.3.1.85
   3-Oxooctanoyl-[acyl-carrier protein] + H+ + NADPH ⇌ (R)-3-Hydroxyoctanoyl-[acyl-carrier protein] + NADP+  (cytoplasm)
   Genes: (476272.5.peg.1537 and 476272.5.peg.1806) or (476272.5.peg.1949 and 476272.5.peg.1950) or 476272.5.peg.2645

67. 3-hydroxyacyl-[acyl-carrier-protein] dehydratase (n-C8:0) (3HAD80), EC 2.3.1.-, 2.3.1.85, 2.3.1.86
   (R)-3-Hydroxyoctanoyl-[acyl-carrier protein] → H2O + trans-Oct-2-enoyl-[acyl-carrier protein]  (cytoplasm)
   Genes: 476272.5.peg.1540

68. 8-methyl-decanoyl-ACPmalonyl-[acyl-carrier-protein] C-acyltransferase (decarboxylating) (3OAS8M10)
   8-methyl-decanoyl-ACP + H+ + Malonyl-[acyl-carrier protein] → 10-methyl-3-oxo-dodecanoyl-ACP + acyl carrier protein + CO2  (cytoplasm)
   Genes: 476272.5.peg.1538 and 476272.5.peg.695

69. 10-methyl-3-oxo-dodecanoyl-ACPNADP+ oxidoreductase (3OAR10M12)
   10-methyl-3-oxo-dodecanoyl-ACP + H+ + NADPH ⇌ 10-methyl-3-hydroxy-dodecanoyl-ACP + NADP+  (cytoplasm)
   Genes: (476272.5.peg.1537 and 476272.5.peg.1806) or (476272.5.peg.1949 and 476272.5.peg.1950) or 476272.5.peg.2645

70. 10-methyl-3-hydroxy-dodecanoyl-ACP hydro-lyase (3HAD10M12)
   10-methyl-3-hydroxy-dodecanoyl-ACP → 10-methyl-trans-dodec-2-enoyl-ACP + H2O  (cytoplasm)
   Genes: 476272.5.peg.1540

71. 8-methyl-nonanoyl-ACPmalonyl-[acyl-carrier-protein] C-acyltransferase (decarboxylating) (3OAS8M9)
   8-methyl-nonanoyl-ACP + H+ + Malonyl-[acyl-carrier protein] → 10-methyl-3-oxo-undecanoyl-ACP + acyl carrier protein + CO2  (cytoplasm)
   Genes: 476272.5.peg.1538 and 476272.5.peg.695

72. 10-methyl-3-oxo-undecanoyl-ACPNADP+ oxidoreductase (3OAR10M11)
   10-methyl-3-oxo-undecanoyl-ACP + H+ + NADPH ⇌ 10-methyl-3-hydroxy-undecanoyl-ACP + NADP+  (cytoplasm)
   Genes: (476272.5.peg.1537 and 476272.5.peg.1806) or (476272.5.peg.1949 and 476272.5.peg.1950) or 476272.5.peg.2645

73. 10-methyl-3-hydroxy-undecanoyl-ACP hydro-lyase (3HAD10M11)
   10-methyl-3-hydroxy-undecanoyl-ACP → 10-methyl-trans-undec-2-enoyl-ACP + H2O  (cytoplasm)
   Genes: 476272.5.peg.1540

74. 9-methyl-decanoyl-ACPmalonyl-[acyl-carrier-protein] C-acyltransferase (decarboxylating) (3OAS9M10)
   9-methyl-decanoyl-ACP + H+ + Malonyl-[acyl-carrier protein] → 11-methyl-3-oxo-dodecanoyl-ACP + acyl carrier protein + CO2  (cytoplasm)
   Genes: 476272.5.peg.1538 and 476272.5.peg.695

75. 11-methyl-3-oxo-dodecanoyl-ACPNADP+ oxidoreductase (3OAR11M12)
   11-methyl-3-oxo-dodecanoyl-ACP + H+ + NADPH ⇌ 11-methyl-3-hydroxy-dodecanoyl-ACP + NADP+  (cytoplasm)
   Genes: (476272.5.peg.1537 and 476272.5.peg.1806) or (476272.5.peg.1949 and 476272.5.peg.1950) or 476272.5.peg.2645

76. 11-methyl-3-hydroxy-dodecanoyl-ACP hydro-lyase (3HAD11M12)
   11-methyl-3-hydroxy-dodecanoyl-ACP → 11-methyl-trans-dodec-2-enoyl-ACP + H2O  (cytoplasm)
   Genes: 476272.5.peg.1540

77. beta-ketoacyl-ACP synthase (KAS14), EC 2.3.1.-, 2.3.1.179, 2.3.1.180
   Acetyl-ACP + H+ + Malonyl-[acyl-carrier protein] → acyl carrier protein + Acetoacetyl-ACP + CO2  (cytoplasm)
   Genes: 476272.5.peg.1538 and 476272.5.peg.695

78. 3-oxoacyl-[acyl-carrier-protein] reductase (n-C4:0) (3OAR40), EC 1.1.1.100
   Acetoacetyl-ACP + H+ + NADPH ⇌ (3R)-3-Hydroxyacyl-[acyl-carrier protein] + NADP+  (cytoplasm)
   Genes: (476272.5.peg.1537 and 476272.5.peg.1806) or (476272.5.peg.1949 and 476272.5.peg.1950) or 476272.5.peg.2645

79. 3-hydroxyacyl-[acyl-carrier-protein] dehydratase (n-C4:0) (3HAD40), EC 4.2.1.58
   (3R)-3-Hydroxyacyl-[acyl-carrier protein] → But-2-enoyl-[acyl-carrier protein] + H2O  (cytoplasm)
   Genes: 476272.5.peg.1540

80. 3-hydroxy-palmetoyl-ACP synthesis (KAS_HP)
   2 H+ + Malonyl-[acyl-carrier protein] + Myristoyl-ACP (n-C14:0ACP) + NADPH → R-3-hydroxypalmitoyl-[acyl-carrier protein] + acyl carrier protein + CO2 + NADP+  (cytoplasm)